Lipids in an organism or community that the file does not name
Subsystem of EhellemSwiss (maureencarey/paradigm), a genome-scale metabolic model of an organism or community that the file does not name. It holds 12 reactions and 3 genes.
The model file names no subsystems; reactions are grouped by the subsystem or pathway that their identifiers have in BiGG, VMH, KEGG or MetaCyc, so a group may be only a fragment of its pathway.

1. Fatty acid  CoA ligase  Iso C140 (FACOAL140_ISO)
   ATP + CoA + Fatty acid (Iso-C14:0) => AMP + Iso C140 CoA + Diphosphate  (cytoplasm)
   Genes: KMI_100830-t26_1-p1

2. Fatty acid  CoA ligase  anteiso C150 (FACOAL150_anteiso)
   ATP + CoA + Fatty acid (Anteiso-C15:0) => AMP + Anteiso C150 CoA + Diphosphate  (cytoplasm)
   Genes: KMI_100830-t26_1-p1

3. Fatty acid  CoA ligase  Iso C160 (FACOAL160_ISO)
   ATP + CoA + Fatty acid (iso-C16:0) => AMP + Iso C160 CoA + Diphosphate  (cytoplasm)
   Genes: KMI_100830-t26_1-p1

4. Fatty acid  CoA ligase  Iso C170 (FACOAL170_ISO)
   ATP + CoA + Fatty acid (Iso-C17:0) => AMP + Iso C170 CoA + Diphosphate  (cytoplasm)
   Genes: KMI_100830-t26_1-p1

5. Fatty acid  CoA ligase  anteiso C170 (FACOAL170_anteiso)
   ATP + CoA + Fatty acid (Anteiso-C17:0) => AMP + Anteiso C170 CoA + Diphosphate  (cytoplasm)
   Genes: KMI_100830-t26_1-p1

6. Acetyl CoA C acyltransferase  decanoyl CoA (ACACT5r_1), EC 2.3.1.16
   Acetyl-CoA + Decanoyl CoA => 3-Oxododecanoyl-CoA + CoA  (cytoplasm)
   Genes: KMI_060860-t26_1-p1

7. Fatty acid  CoA ligase  anteiso C171 (FACOAL171_anteiso)
   ATP + CoA + Fatty acid (Anteiso-C17:1) => AMP + Anteiso C171 CoA + Diphosphate  (cytoplasm)
   Genes: KMI_100830-t26_1-p1

8. Acetyl CoA C acyltransferase  dodecanoyl CoA (ACACT6r_1)
   Acetyl-CoA + Dodecanoyl CoA n C120CoA => 3-Oxotetradecanoyl-CoA + CoA  (cytoplasm)
   Genes: KMI_060860-t26_1-p1

9. Fatty acid  CoA ligase  Iso C161 (FACOAL161_ISO)
   ATP + CoA + Fatty acid (Iso-C16:1) => AMP + Iso C161 CoA + Diphosphate  (cytoplasm)
   Genes: KMI_100830-t26_1-p1

10. Fatty acid  CoA ligase  Iso C150 (FACOAL150_ISO)
   ATP + CoA + Fatty acid (Iso-C15:0) => AMP + Iso C150 CoA + Diphosphate  (cytoplasm)
   Genes: KMI_100830-t26_1-p1

11. Fatty acid  CoA ligase  Iso C171 (FACOAL171_ISO)
   ATP + CoA + Fatty acid (Iso-C17:1) => AMP + Iso C171 CoA + Diphosphate  (cytoplasm)
   Genes: KMI_100830-t26_1-p1

12. Di trans poly cis Decaprenyl diphosphateisopentenyl diphosphate undecaprenylcistransferase (IPDPUPT)
   7 Isopentenyl diphosphate + Trans trans cis Geranylgeranyl pyrophosphate => Di trans poly cis Undecaprenyl diphosphate + 7 Diphosphate  (cytoplasm)
   Genes: KMI_091940-t26_1-p1

Genes: KMI_100830-t26_1-p1, KMI_060860-t26_1-p1, KMI_091940-t26_1-p1